Lactobacillus casei UW4 (Tjmoutinho/Lactobacillus): Pantothenate and CoA biosynthesis
Organism: Lacticaseibacillus casei UW4
11 reactions and 7 genes.
The model file names no subsystems; reactions are grouped by the subsystem or pathway that their identifiers have in BiGG, VMH, KEGG or MetaCyc, so a group may be only a fragment of its pathway.

1. CoA:apo-[acyl-carrier-protein] pantetheinephosphotransferase, EC 2.7.8.-, 2.7.8.7
   CoA + apo-ACP <-> Adenosine 3-5-bisphosphate + ACP  (cytosol)
   Genes: 1051661_._4_._peg_._1475

2. ATP:pantothenate 4'-phosphotransferase, EC 2.7.1.33
   ATP + PAN <-> ADP + H+ + 4-phosphopantothenate  (cytosol)
   Genes: 1051661_._4_._peg_._347 or 1051661_._4_._peg_._347

3. (R)-4'-Phosphopantothenate:L-cysteine ligase, EC 6.3.2.5
   CTP + L-Cysteine + 4-phosphopantothenate -> PPi + CMP + 2 H+ + (R)-4'-Phosphopantothenoyl-L-cysteine  (cytosol)
   Genes: 1051661_._4_._peg_._246

4. ATP:pantothenate 4'-phosphotransferase, EC 2.7.1.33
   ATP + N-Pantothenoylcysteine <-> ADP + H+ + (R)-4'-Phosphopantothenoyl-L-cysteine  (cytosol)
   Genes: 1051661_._4_._peg_._347

5. N-[(R)-4'-Phosphopantothenoyl]-L-cysteine carboxy-lyase, EC 4.1.1.36
   H+ + (R)-4'-Phosphopantothenoyl-L-cysteine -> CO2 + Phosphopantetheine  (cytosol)
   Genes: 1051661_._4_._peg_._246 and 1051661_._4_._peg_._246

6. ATP:pantetheine-4'-phosphate adenylyltransferase, EC 2.7.7.3
   ATP + Phosphopantetheine <-> PPi + Dephospho-CoA  (cytosol)
   Genes: 1051661_._4_._peg_._15

7. ATP:dephospho-CoA 3'-phosphotransferase, EC 2.7.1.24
   ATP + Dephospho-CoA -> ADP + CoA + H+  (cytosol)
   Genes: 1051661_._4_._peg_._455

8. ATP:pantothenate 4'-phosphotransferase, EC 2.7.1.33, 2.7.1.34
   ATP + Pantetheine <-> ADP + H+ + Phosphopantetheine  (cytosol)
   Genes: 1051661_._4_._peg_._347

9. (R)-4'-Phosphopantothenate:L-cysteine ligase, EC 6.3.2.5, 6.3.2.51
   ATP + L-Cysteine + 4-phosphopantothenate -> PPi + AMP + 2 H+ + (R)-4'-Phosphopantothenoyl-L-cysteine  (cytosol)
   Genes: 1051661_._4_._peg_._246

10. (R)-Pantoate:NADP+ 2-oxidoreductase, EC 1.1.1.169
   NADP + Pantoate <-> NADPH + H+ + 2-Dehydropantoate  (cytosol)
   Genes: 1051661_._4_._peg_._136 or 1051661_._4_._peg_._136

11. 5,10-Methylenetetrahydrofolate:3-methyl-2-oxobutanoate hydroxymethyltransferase, EC 2.1.2.11
   H2O + 3-Methyl-2-oxobutanoate + 5-10-Methylenetetrahydrofolate <-> Tetrahydrofolate + 2-Dehydropantoate  (cytosol)
   Genes: 1051661_._4_._peg_._495

Genes: 1051661_._4_._peg_._246, 1051661_._4_._peg_._455, 1051661_._4_._peg_._15, 1051661_._4_._peg_._1475, 1051661_._4_._peg_._347, 1051661_._4_._peg_._136, 1051661_._4_._peg_._495